One subsystem of AGORA2 Bacteroides sp 3 1 40A, a genome-scale metabolic model of Bacteroides sp 3 1 40A, version 2.01: 10 reactions and 10 genes.

reaction | equation | compartment | EC | gene rule | PMID
dCMP deaminase irreversible | dCMP + H2O + H+ => dUMP + Ammonium | cytosol | - | 469593.3.peg.3204 | -
5-Nucleotidase (dUMP) | dUMP + H2O => Deoxyuridine + phosphate | cytosol | 3.1.3.5, 3.1.3.89 | (469593.3.peg.3724 and 469593.3.peg.3725 and 469593.3.peg.3726) or (469593.3.peg.3998 and 469593.3.peg.4802) | -
NAD dependent dihydoorotic acid dehydrogenase | (S)-dihydroorotate + NAD+ => H+ + NADH + Orotate | cytosol | - | 469593.3.1091_11.peg or 469593.3.1092_10.peg | -
DUTP Diphosphatase | dUTP + H2O => dUMP + H+ + Diphosphate | cytosol | 3.6.1.-, 3.6.1.23, 3.6.1.9 | 469593.3.peg.592 | -
5-Nucleotidase (UMP) | H2O + UMP => phosphate + Uridine | cytosol | 3.1.3.5 | (469593.3.peg.3724 and 469593.3.peg.3725 and 469593.3.peg.3726) or 469593.3.peg.3998 | -
5-Nucleotidase (dCMP) | dCMP + H2O => Deoxycytidine + phosphate | cytosol | 3.1.3.5, 3.1.3.89 | (469593.3.peg.3724 and 469593.3.peg.3725 and 469593.3.peg.3726) or 469593.3.peg.3998 | -
Deoxycytidine Deaminase | Deoxycytidine + H2O + H+ => Deoxyuridine + Ammonium | cytosol | 3.5.4.5 | 469593.3.peg.2392 | -
5-Nucleotidase (CMP) | CMP + H2O => Cytidine + phosphate | cytosol | 3.1.3.5, 3.1.3.91 | (469593.3.peg.3724 and 469593.3.peg.3725 and 469593.3.peg.3726) or 469593.3.peg.3998 | -
Cytidine Deaminase | Cytidine + H2O + H+ => Ammonium + Uridine | cytosol | 3.5.4.5 | 469593.3.peg.2392 | -
5-Nucleotidase (dTMP) | dTMP + H2O => phosphate + Thymidine | cytosol | 3.1.3.35, 3.1.3.5, 3.1.3.89 | (469593.3.peg.3724 and 469593.3.peg.3725 and 469593.3.peg.3726) or 469593.3.peg.3998 | -

Subsystem: Pyrimidine catabolism